One subsystem of Aliivibrio_sp_A17_bc61_testmultiplegenomes (TheMEMOLab/SalmonMicrobialGenomeAtlas_SMGA), a genome-scale metabolic model of an organism or community that the file does not name: 3 reactions and 6 genes.
The model file names no subsystems; reactions are grouped by the subsystem or pathway that their identifiers have in BiGG, VMH, KEGG or MetaCyc, so a group may be only a fragment of its pathway.

1. ATP glycerol 3 phosphotransferase, EC 2.7.1.30
   ATP + Glycerol → H+ + ADP + Glycerol 3-phosphate  (cytosol)
   Genes: Aliivibrio_sp._A17_bc61__testmultiplegenomes.RAST.CDS.3093

2. Glycerol NAD plus oxidoreductase, EC 1.1.1.-, 1.1.1.1, 1.1.1.21
   NAD+ + Glycerol ⇌ H+ + NADH + D-Glyceraldehyde  (cytosol)
   Genes: Aliivibrio_sp._A17_bc61__testmultiplegenomes.RAST.CDS.2765 or Aliivibrio_sp._A17_bc61__testmultiplegenomes.RAST.CDS.2762 or Aliivibrio_sp._A17_bc61__testmultiplegenomes.RAST.CDS.591 or Aliivibrio_sp._A17_bc61__testmultiplegenomes.RAST.CDS.877

3. D Glyceraldehyde NAD plus oxidoreductase, EC 1.2.1.3
   H2O + NAD+ + D-Glyceraldehyde → 2 H+ + NADH + glyc_R  (cytosol)
   Genes: Aliivibrio_sp._A17_bc61__testmultiplegenomes.RAST.CDS.1433

Genes: Aliivibrio_sp._A17_bc61__testmultiplegenomes.RAST.CDS.3093, Aliivibrio_sp._A17_bc61__testmultiplegenomes.RAST.CDS.2765, Aliivibrio_sp._A17_bc61__testmultiplegenomes.RAST.CDS.2762, Aliivibrio_sp._A17_bc61__testmultiplegenomes.RAST.CDS.591, Aliivibrio_sp._A17_bc61__testmultiplegenomes.RAST.CDS.877, Aliivibrio_sp._A17_bc61__testmultiplegenomes.RAST.CDS.1433

Subsystem: Glycerolipid metabolism